Purine synthesis in Escherichia coli O157 str NCCP15739
Subsystem of AGORA2 Escherichia coli O157 str NCCP15739, a genome-scale metabolic model of Escherichia coli O157 str NCCP15739, version 2.01. It holds 13 reactions and 11 genes.

reaction | equation | compartment | EC | gene rule | PMID
ADSL1r: adenylsuccinate lyase | N6-(1,2-Dicarboxyethyl)-AMP <-> AMP + Fumarate | cytosol | 4.3.2.2 | D809_RS0120805 | -
ADSL2r: adenylosuccinate lyase | (S)-2-[5-Amino-1-(5-phospho-D-ribosyl)imidazole-4-carboxamido]succinate <-> 5-Amino-1-(5-Phospho-D-ribosyl)imidazole-4-carboxamide + Fumarate | cytosol | 4.3.2.2 | D809_RS0120805 | -
AICART: Phosphoribosylaminoimidazolecarboxamide Formyltransferase | 10-Formyltetrahydrofolate + 5-Amino-1-(5-Phospho-D-ribosyl)imidazole-4-carboxamide <-> 5-Formamido-1-(5-phospho-D-ribosyl)imidazole-4-carboxamide + 5,6,7,8-Tetrahydrofolate | cytosol | 2.1.2.3 | 1317130.3.4649_12.peg | -
IMPC: IMP Cyclohydrolase | H2O + IMP <-> 5-Formamido-1-(5-phospho-D-ribosyl)imidazole-4-carboxamide | cytosol | 2.1.2.3, 3.5.4.10 | 1317130.3.4649_12.peg | -
GLUPRT: Glutamine Phosphoribosyldiphosphate Amidotransferase | L-glutamine + H2O + 5-Phospho-alpha-D-ribose 1-diphosphate -> L-glutamate + Diphosphate + 5-Phospho-beta-D-ribosylamine | cytosol | 2.4.2.14 | 1317130.3.2301.peg | -
PRAGS: phosphoribosylglycinamide synthetase | ATP + Glycine + 5-Phospho-beta-D-ribosylamine -> ADP + N1-(5-Phospho-D-ribosyl)glycinamide + H+ + phosphate | cytosol | 6.3.4.13 | 1317130.3.4648.peg | -
GARFTi: phosphoribosylglycinamide formyltransferase, irreversible | 10-Formyltetrahydrofolate + N1-(5-Phospho-D-ribosyl)glycinamide -> N2-Formyl-N1-(5-phospho-D-ribosyl)glycinamide + H+ + 5,6,7,8-Tetrahydrofolate | cytosol | 2.1.2.2 | 1317130.3.1766_3.peg | -
PRFGS: Phosphoribosylformylglycinamidine Synthase | ATP + N2-Formyl-N1-(5-phospho-D-ribosyl)glycinamide + L-glutamine + H2O -> ADP + 2-(Formamido)-N1-(5-phospho-D-ribosyl)acetamidine + L-glutamate + H+ + phosphate | cytosol | 6.3.5.3 | 1317130.3.1701_5_6.peg or 1317130.3.1701_5_6.peg | -
PRAIS: phosphoribosylaminoimidazole synthase | ATP + 2-(Formamido)-N1-(5-phospho-D-ribosyl)acetamidine -> ADP + 5-amino-1-(5-phospho-D-ribosyl)imidazole + 2 H+ + phosphate | cytosol | 6.3.3.1 | 1317130.3.1767_8.peg | -
AIRC4: Phosphoribosylaminoimidazole carboxylase | 5-amino-1-(5-phospho-D-ribosyl)imidazole + ATP + Bicarbonate -> 5-amino-1-(5-phospho-D-ribosyl)imidazole-4-carboxylate + ADP + H+ + phosphate | cytosol | 4.1.1.21 | 1317130.3.4261_15.peg | -
PRASCSi: phosphoribosylaminoimidazolesuccinocarboxamide synthase | 5-amino-1-(5-phospho-D-ribosyl)imidazole-4-carboxylate + L-aspartate + ATP -> (S)-2-[5-Amino-1-(5-phospho-D-ribosyl)imidazole-4-carboxamido]succinate + ADP + H+ + phosphate | cytosol | 6.3.2.6 | 1317130.3.1791_10.peg | -
GART: GAR transformylase-T | ATP + Formate + N1-(5-Phospho-D-ribosyl)glycinamide -> ADP + N2-Formyl-N1-(5-phospho-D-ribosyl)glycinamide + H+ + phosphate | cytosol | 2.1.2.- | D809_RS0109905 | -
INSK: Insosine Kinase | ATP + Inosine -> ADP + H+ + IMP | cytosol | 2.7.1.73 | D809_RS0105990 | -